Path2Models BMID000000141904: Benzoxazinoid biosynthesis
Organism: Ketogulonicigenium vulgare (strain Y25)
1 reaction and 3 genes.
The model assigns no subsystems; reactions are grouped by the KEGG pathway of their KEGG reaction, so a group may be only a fragment of its pathway. Arrows are two-way because the pipeline did not curate directions.

reaction | equation | compartment | EC | gene rule | PMID
MNXR5141_i: (1S,2R)-1-C-(indol-3-yl)glycerol 3-phosphate D-glyceraldehyde-3-phosphate-lyase | indole + D-glyceraldehyde 3-phosphate <=> (1S,2R)-1-C-(indol-3-yl)glycerol 3-phosphate(2-) | intracellular | 4.1.2.8, 4.2.1.20 | EIO_0732 or MetaCyc_GHQW_728_MONOMER or MetaCyc_GHQW_732_MONOMER | -

Genes: EIO_0732, MetaCyc_GHQW_728_MONOMER, MetaCyc_GHQW_732_MONOMER